Methionine Metabolism in an organism or community that the file does not name
Subsystem of test_model (AzizBenA/iABA974_SoF1_GEM), a genome-scale metabolic model of an organism or community that the file does not name. It holds 14 reactions and 15 genes.
The model file names no subsystems; reactions are grouped by the subsystem or pathway that their identifiers have in BiGG, VMH, KEGG or MetaCyc, so a group may be only a fragment of its pathway.

1. Homoserine O trans acetylase (HSERTA), EC 2.3.1.31
   Acetyl-CoA + L-Homoserine -> O Acetyl L homoserine + Coenzyme A  (cytosol)
   Genes: AAFOLC_01595 or AAFOLC_15335 or (AAFOLC_01590 and AAFOLC_01595)

2. O acetylhomoserine  thiol  lyase (AHSERL2), EC 2.5.1.49
   O Acetyl L homoserine + Hydrogen sulfide -> Acetate + H+ + L-Homocysteine  (cytosol)
   Genes: AAFOLC_15335

3. Adenosylhomocysteinase (AHCi), EC 3.3.1.1
   S-Adenosyl-L-homocysteine + H2O <-> Adenosine + L-Homocysteine  (cytosol)
   Genes: AAFOLC_05865

4. Homocysteine S-methyltransferase (HCYSMT), EC 2.1.1.10
   S-Adenosyl-L-methionine + L-Homocysteine -> S-Adenosyl-L-homocysteine + H+ + L-Methionine  (cytosol)
   Genes: AAFOLC_02750

5. Methionine adenosyltransferase (METAT), EC 2.5.1.6
   ATP + H2O + L-Methionine -> S-Adenosyl-L-methionine + Phosphate + Diphosphate  (cytosol)
   Genes: AAFOLC_03235

6. Methionine oxidation (spontaneous) (METOX1s)
   Hydrogen peroxide + L-Methionine -> H2O + L-Methionine Sulfoxide  (cytosol)
   Genes: none (spontaneous)

7. L-methionine-S-oxide reductase (METSOXR1), EC 1.8.4.13, 1.8.4.14
   L-Methionine Sulfoxide + Reduced thioredoxin -> H2O + L-Methionine + Oxidized thioredoxin  (cytosol)
   Genes: AAFOLC_05110 or AAFOLC_06860 or AAFOLC_18240 or AAFOLC_19600 or (AAFOLC_05110 and AAFOLC_19600) or (AAFOLC_06860 and AAFOLC_19600) or (AAFOLC_18240 and AAFOLC_19600)

8. Methionine oxidation 2 (spontaneous) (METOX2s)
   Hydrogen peroxide + L-Methionine -> H2O + L-methionine-R-sulfoxide  (cytosol)
   Genes: none (spontaneous)

9. L-methionine-R-sulfoxide reductase (METSOXR2), EC 1.8.4.14
   L-methionine-R-sulfoxide + Reduced thioredoxin -> H2O + L-Methionine + Oxidized thioredoxin  (cytosol)
   Genes: AAFOLC_05110 or AAFOLC_06860 or AAFOLC_18240 or AAFOLC_21450 or (AAFOLC_05110 and AAFOLC_19600) or (AAFOLC_06860 and AAFOLC_19600) or (AAFOLC_06860 and AAFOLC_21450) or (AAFOLC_18240 and AAFOLC_19600) or (AAFOLC_18240 and AAFOLC_21450)

10. MS_1
   L-Homocysteine + 5 Methyltetrahydropteroyltri L glutamate C25H36N8O12 <-> Tetrahydropteroyltri L glutamate C24H34N8O12 + L-Methionine  (cytosol)
   Genes: AAFOLC_15865

11. Methionine synthase (METS), EC 2.1.1.13
   5-Methyltetrahydrofolate + L-Homocysteine -> H+ + L-Methionine + 5,6,7,8-Tetrahydrofolate  (cytosol)
   Genes: AAFOLC_05695

12. O-succinylhomoserine lyase (H2S) (SHSL2r), EC 2.5.1.-, 2.5.1.48
   Hydrogen sulfide + O-Succinyl-L-homoserine <-> H+ + L-Homocysteine + Succinate  (cytosol)
   Genes: AAFOLC_15335 or AAFOLC_21195

13. O-succinylhomoserine lyase (L-cysteine) (SHSL1), EC 2.5.1.48
   L-Cysteine + O-Succinyl-L-homoserine -> L-Cystathionine + H+ + Succinate  (cytosol)
   Genes: AAFOLC_15335

14. Cystathionine b-lyase (CYSTL), EC 4.4.1.8
   L-Cystathionine + H2O -> L-Homocysteine + Ammonium + Pyruvate  (cytosol)
   Genes: AAFOLC_12980